methylerythritol phosphate pathway I in an organism or community that the file does not name
Subsystem of filtered-Reactions.tbl (DriesClose/Validation-PaRMMoSaHN), a genome-scale metabolic model of an organism or community that the file does not name. It holds 3 reactions and 4 genes.

1. Isopentenyl-diphosphate delta3-delta2-isomerase (rxn00830_c0), EC 5.3.3.2
   Isopentenyldiphosphate <=> DMAPP  (cytosol)
   Genes: KDHFCO_02235

2. 1-Deoxy-D-xylulose-5-phosphate pyruvate-lyase (carboxylating) (rxn03909_c0), EC 2.2.1.7, 4.1.3.37
   H+ + Pyruvate + Glyceraldehyde3-phosphate => CO2 + 1-deoxy-D-xylulose5-phosphate  (cytosol)
   Genes: KDHFCO_03955 or KDHFCO_05335 or KDHFCO_05340

3. Isopentenyl phosphate isomerase (rxn13773_c0), EC 5.3.3.2
   Isopentenyl phosphate <=> DMAP  (cytosol)
   Genes: KDHFCO_02235

Genes: KDHFCO_02235, KDHFCO_03955, KDHFCO_05335, KDHFCO_05340